Phosphatidylethanolamine Biosynthesis PE(20:0/15:0) (PW133101)

Organism: Mus musculus
Category: Metabolic
Propagated by homology from PW016277

Description
Phosphatidylethanolamines (PE) are a class of phospholipids that incorporate a phosphoric acid headgroup into a diacylglycerol backbone. They are the second most abundant phospholipid in eukaryotic cell membranes, and contrary to phosphatidylcholine, it is concentrated with phosphatidylserine in the cell membrane's inner leaflet. In Homo sapiens, there exist two phosphatidylethanolamine biosynthesis pathways. In the visualization, all enzymes that are dark green in colour are membrane-localized. The first pathway synthesizes phosphatidylethanolamine from ethanolamine via the Kennedy pathway. First, the cytosol-localized enzyme choline/ethanolamine kinase catalyzes the conversion of choline into phosphocholine. Second, choline-phosphate cytidylyltransferase, localized to the endoplasmic reticulum membrane, catalyzes the conversion of phosphocholine to CDP-choline. Last, choline/ethanolaminephosphotransferase catalyzes phosphatidylcholine biosynthesis from CDP-choline. It requires either magnesium or manganese ions as cofactors. Phosphatidylethanolamine is also synthesized from phosphatidylserine at the mitochondrial inner membrane by phosphatidylserine decarboxylase. Phosphatidylserine, itself, is synthesized using a base-exchange reaction with phosphatidylcholine. This reaction is catalyzed by phosphatidylserine synthase which is located in the endoplasmic reticulum membrane.

Reactions among these elements
1. Ethanolamine + Adenosine triphosphate => O-Phosphoethanolamine + Adenosine diphosphate + Hydrogen Ion; catalyst: Choline/ethanolamine kinase (Chka)
2. Cytidine triphosphate + O-Phosphoethanolamine => Pyrophosphate + CDP-ethanolamine; catalyst: Ethanolamine-phosphate cytidylyltransferase (Pcyt2)
3. CDP-ethanolamine + DG(20:0/15:0/0:0) => Cytidine monophosphate + PE(20:0/15:0); catalyst: Choline/ethanolaminephosphotransferase
4. PC(20:0/15:0) + L-Serine => Choline + PS(20:0/15:0); catalyst: Phosphatidylserine synthase
5. PS(20:0/15:0) => PE(20:0/15:0) + Carbon dioxide; catalyst: Phosphatidylserine decarboxylase

Proteins
Ethanolamine-phosphate cytidylyltransferase (Pcyt2, Q922E4)

Metabolites
Adenosine diphosphate; Adenosine triphosphate; Carbon dioxide; CDP-ethanolamine; Choline; Cytidine monophosphate; Cytidine triphosphate; DG(20:0/15:0/0:0); Ethanolamine; Hydrogen Ion; L-Serine; O-Phosphoethanolamine; PC(20:0/15:0); PE(20:0/15:0); Phosphatidylcholine; PS(20:0/15:0); Pyrophosphate